Fatty acid metabolism in an organism or community that the file does not name
Subsystem of Model Exported from COBRA Toolbox (emilpaulitz/PCM), a genome-scale metabolic model of an organism or community that the file does not name. It holds 3 reactions and 6 genes.

1. acetyl-CoA:acetyl-CoA C-acetyltransferase (R00238), EC 2.3.1.16, 2.3.1.9
   2 [FA0705] CoA 2:0 [Acetyl coenzyme A] + 4 H+, proton <-> Coenzyme A + Acetoacetyl-CoA  (chloroplast)
   Genes: lcl_NC_052615.1_prot_XP_010039422.2_1132 or lcl_NC_052619.1_prot_XP_010069705.2_970
   Note: Evidence and GPR from Uniprot or BRENDA

2. malonyl-CoA:[acyl-carrier-protein] S-malonyltransferase (R01626), EC 2.3.1.39, 2.3.1.85, 2.3.1.86, 2.3.1.-
   [FA0705] CoA 3:1;O2 [Malonyl-Coenzyme A] + holo-[acyl-carrier-protein] <-> Coenzyme A + Malonyl-acyl-carrier-protein  (chloroplast)

3. Acyl-[acyl-carrier-protein]:malonyl-[acyl-carrier-protein] C-acyltransferase (decarboxylating) (R04355), EC 2.3.1.41
   H+, proton + Malonyl-acyl-carrier-protein + Acetyl-[acyl-carrier protein] <-> CO2, carbon dioxide + holo-[acyl-carrier-protein] + [FA0706] 4:0-acp [Acetoacetyl-(acyl-carrier-protein)]  (chloroplast)
   Genes: LOC104436391 or LOC104440798 or LOC104441672 or lcl_NC_052615.1_prot_XP_010052073.2_372

Genes: LOC104436391, LOC104440798, LOC104441672, lcl_NC_052615.1_prot_XP_010052073.2_372, lcl_NC_052615.1_prot_XP_010039422.2_1132, lcl_NC_052619.1_prot_XP_010069705.2_970